2702.455 (emmamglass/bacterialvaginosis_interactions): genome-scale metabolic model of Gardnerella vaginalis
File 2702.455.sbml in the GitHub repository emmamglass/bacterialvaginosis_interactions.

The model has 746 reactions, 781 metabolites and 364 genes. Metabolites by compartment: cytosol 671, extracellular 110.
The model file names no subsystems; reactions are grouped by the subsystem or pathway that their identifiers have in BiGG, VMH, KEGG or MetaCyc, so a group may be only a fragment of its pathway.

Subsystems (reactions, genes):
- Exchange and demand reactions: 111, 0
- Reactions with no subsystem: 87, 40
- Transport: 64, 0
- Purine metabolism: 59, 53
- Pyrimidine metabolism: 35, 35
- Fatty acid biosynthesis: 33, 6
- Cysteine and methionine metabolism: 18, 19
- Glycolysis / Gluconeogenesis: 16, 19
- Phenylalanine, tyrosine and tryptophan biosynthesis: 15, 13
- One carbon pool by folate: 14, 9
- Arginine and proline metabolism: 13, 11
- Pentose phosphate pathway: 13, 15
- Starch and sucrose metabolism: 12, 11
- Amino sugar and nucleotide sugar metabolism: 12, 11
- Alanine, aspartate and glutamate metabolism: 12, 17
- Nicotinate and nicotinamide metabolism: 12, 12
- Glycine, serine and threonine metabolism: 12, 10
- Porphyrin and chlorophyll metabolism: 10, 10
- Pantothenate and CoA biosynthesis: 10, 6
- Terpenoid backbone biosynthesis: 9, 7
- Peptidoglycan biosynthesis: 8, 6
- Phenylalanine metabolism: 7, 9
- Thiamine metabolism: 7, 5
- Fructose and mannose metabolism: 6, 7
- Glycerophospholipid metabolism: 6, 5
- Drug metabolism - other enzymes: 6, 5
- Folate biosynthesis: 5, 4
- Glycerolipid metabolism: 5, 7
- Sphingolipid metabolism: 5, 2
- Lysine biosynthesis: 4, 8
- Tyrosine metabolism: 4, 3
- Selenocompound metabolism: 4, 11
- Riboflavin metabolism: 4, 3
- Pyruvate metabolism: 4, 4
- Valine, leucine and isoleucine degradation: 4, 3
- Propanoate metabolism: 4, 4
- Streptomycin biosynthesis: 3, 3
- Galactose metabolism: 3, 5
- Carbon fixation in photosynthetic organisms: 3, 3
- Valine, leucine and isoleucine biosynthesis: 3, 3
- D-Glutamine and D-glutamate metabolism: 3, 3
- Glyoxylate and dicarboxylate metabolism: 3, 3
- Methane metabolism: 3, 3
- Vitamin B6 metabolism: 3, 2
- Taurine and hypotaurine metabolism: 3, 2
- Aminobenzoate degradation: 3, 3
- Citrate cycle (TCA cycle): 3, 4
- Aminoacyl-tRNA biosynthesis: 2, 4
- Pentose and glucuronate interconversions: 2, 2
- molybdenum cofactor biosynthesis: 2, 3
- D-Alanine metabolism: 2, 4
- Ubiquinone and other terpenoid-quinone biosynthesis: 2, 3
- Biotin metabolism: 2, 2
- Tryptophan metabolism: 2, 3
- Glutathione metabolism: 2, 1
- Inositol phosphate metabolism: 2, 1
- Cyanoamino acid metabolism: 2, 1
- hypotaurine degradation: 2, 0
- pyoverdine I biosynthesis: 2, 0
- beta-Alanine metabolism: 2, 0
- Carotenoid biosynthesis: 2, 0
- Synthesis and degradation of ketone bodies: 1, 1
- Limonene and pinene degradation: 1, 1
- Caprolactam degradation: 1, 1
- Sulfur metabolism: 1, 1
- cyanate degradation: 1, 1
- Nitrogen metabolism: 1, 4
- Biosynthesis of ansamycins: 1, 1
- Butirosin and neomycin biosynthesis: 1, 1
- Steroid hormone biosynthesis: 1, 1
- Ascorbate and aldarate metabolism: 1, 4
- Glycosphingolipid biosynthesis - ganglio series: 1, 1
- glycerol degradation V: 1, 1
- Chlorocyclohexane and chlorobenzene degradation: 1, 1
- Butanoate metabolism: 1, 1
- Biosynthesis of unsaturated fatty acids: 1, 1
- Benzoate degradation: 1, 1
- Histidine metabolism: 1, 1
- Phenylpropanoid biosynthesis: 1, 1
- Fatty Acid Degradation: 1, 1
- Fatty acid elongation: 1, 1
- Styrene degradation: 1, 2
- superpathway of seleno-compound metabolism: 1, 2
- enterobacterial common antigen biosynthesis: 1, 1
- L-methionine biosynthesis IV (archaea): 1, 0
- cellulose degradation I (cellulosome): 1, 0
- superpathway of phospholipid biosynthesis I (bacteria): 1, 0
- phosphopantothenate biosynthesis III (archaebacteria): 1, 0
- poly(ribitol phosphate) wall teichoic acid biosynthesis I (B. subtilis): 1, 0
- L-proline biosynthesis II (from arginine): 1, 0
- pyruvate to cytochrome bo oxidase electron transfer: 1, 0
- fructoselysine and psicoselysine degradation: 1, 0
- assimilatory sulfate reduction II: 1, 0
- nitrite-dependent anaerobic methane oxidation: 1, 0
- nitrogen fixation II (flavodoxin): 1, 0
- hydrogen production I: 1, 0

Biomass reaction Biomass Reaction: 0.4 Protein biosynthesis + 0.15 RNA transcription + 0.05 DNA replication + 0.05 Lipid + 0.2 Cell Wall polymer + 0.2 Cofactor Pool + 20 H2O + 20 ATP => Biomass + 20 ADP + 20 Phosphate